Citric acid cycle in Bacillus atrophaeus Detrick 1
Subsystem of AGORA2 Bacillus atrophaeus Detrick 1, a genome-scale metabolic model of Bacillus atrophaeus Detrick 1, version 2.01. It holds 20 reactions and 27 genes.

1. ATP-Citrate Lyase, EC 2.3.3.8, 4.1.3.6
   ATP + Citrate + Coenzyme A → Acetyl-CoA + ADP + Oxaloacetate + hydrogenphosphate  (cytosol)
   Genes: WP_003326424.1 or BATRDET1_RS16800 or WP_003326376.1

2. Oxaloacetate synthase, reversible, EC 2.3.3.1, 2.3.3.3, 4.1.3.7
   Citrate + Coenzyme A + proton ⇌ Acetyl-CoA + Water + Oxaloacetate  (cytosol)
   Genes: 720556.3.249.peg or 720556.3.3393.peg

3. Malate Dehydrogenase, EC 1.1.1.299, 1.1.1.37
   L-malate + Nicotinamide adenine dinucleotide ⇌ proton + Nicotinamide adenine dinucleotide - reduced + Oxaloacetate  (cytosol)
   Genes: 720556.3.3391_38.peg

4. ITP oxaloacetate carboxy lyase adding ITP phosphoenolpyruvate forming, irreversible
   ITP(3-) + Oxaloacetate → Carbon dioxide + IDP(3-) + Phosphoenolpyruvate  (cytosol)
   Genes: WP_003328999.1 or BATRDET1_RS07515

5. phosphoenolpyruvate carboxykinase, EC 4.1.1.49
   ATP + Oxaloacetate → ADP + Carbon dioxide + Phosphoenolpyruvate  (cytosol)
   Genes: 720556.3.1959_20.peg

6. aconitase (half-reaction A, Citrate hydro-lyase), EC 4.2.1.3
   Citrate ⇌ cis-Aconitate + Water  (cytosol)
   Genes: BATRDET1_RS19045 and (BATRDET1_RS19045 or WP_003328740.1)

7. aconitase (half-reaction B, Isocitrate hydro-lyase), EC 4.2.1.3
   cis-Aconitate + Water ⇌ Isocitrate  (cytosol)
   Genes: BATRDET1_RS19045 and (WP_003328740.1 or BATRDET1_RS19045)

8. Isocitrate Dehydrogenase (NADP), EC 1.1.1.42
   Isocitrate + Nicotinamide adenine dinucleotide phosphate → 2-Oxoglutarate + Carbon dioxide + Nicotinamide adenine dinucleotide phosphate - reduced  (cytosol)
   Genes: 720556.3.3392_7.peg

9. 2-oxoglutarate dehydrogenase, EC 1.2.4.2
   2-Oxoglutarate + proton + Thiamine diphosphate → 3-Carboxy-1-hydroxypropyl-ThPP + Carbon dioxide  (cytosol)
   Genes: 720556.3.4178_12.peg or 720556.3.4179_11.peg

10. 3-Carboxy-1-hydroxypropyl-ThPP:lipoamide, EC 1.2.4.2
   3-Carboxy-1-hydroxypropyl-ThPP + lipoamide ⇌ S-Succinyldihydrolipoamide + Thiamine diphosphate  (cytosol)
   Genes: 720556.3.4178_12.peg or 720556.3.4179_11.peg

11. Citrate Lyase, EC 4.1.3.6
   Citrate → Acetate + Oxaloacetate  (cytosol)

12. succinate dehyrdogenase, EC 1.3.99.1
   Flavin adenine dinucleotide reduced + Ubiquinone-8 ⇌ Flavin adenine dinucleotide oxidized + Ubiquinol-8  (cytosol)
   Genes: (BATRDET1_RS15680 and (sdhA or BATRDET1_RS15685)) or BATRDET1_RS15690

13. fumarate reductase, EC 1.3.99.1
   Fumarate + Ubiquinol-8 → Ubiquinone-8 + Succinate  (cytosol)

14. succinate dehydrogenase, EC 1.3.5.2
   Flavin adenine dinucleotide oxidized + Succinate ⇌ Flavin adenine dinucleotide reduced + Fumarate  (cytosol)
   Genes: BATRDET1_RS15690 and (sdhA or BATRDET1_RS15685) and BATRDET1_RS15680

15. Fumarase, EC 4.2.1.2
   Fumarate + Water ⇌ L-malate  (cytosol)
   Genes: 720556.3.3185_36.peg

16. malic enzyme (NAD), EC 1.1.1.38
   L-malate + Nicotinamide adenine dinucleotide → Carbon dioxide + Nicotinamide adenine dinucleotide - reduced + Pyruvate  (cytosol)
   Genes: WP_003325022.1 or BATRDET1_RS03215 or malS or BATRDET1_RS09570

17. succinate dehydrogenase (irreversible), EC 1.3.5.2
   Ubiquinone-8 + Succinate → Fumarate + Ubiquinol-8  (cytosol)
   Genes: 720556.3.3317_28.peg or 720556.3.3319_32.peg

18. succinate dehydrogenase (irreversible) (menaquinone8)
   Menaquinone 8 + Succinate → Fumarate + Menaquinol 8  (cytosol)
   Genes: 720556.3.3317_28.peg or 720556.3.3319_32.peg

19. succinyl-CoA synthetase (ADP-forming), EC 6.2.1.5
   ATP + Coenzyme A + Succinate ⇌ ADP + hydrogenphosphate + Succinyl-CoA  (cytosol)
   Genes: 720556.3.1640_21.peg or 720556.3.1641_20.peg

20. succinyl-CoA:enzyme N6-(dihydrolipoyl)lysine S-succinyltransferase, irreversible
   dihydrolipoamide + Succinyl-CoA → S-Succinyldihydrolipoamide + Coenzyme A  (cytosol)
   Genes: 720556.3.4178_12.peg or 720556.3.4179_11.peg

Genes: 720556.3.4178_12.peg, 720556.3.4179_11.peg, WP_003326424.1, BATRDET1_RS16800, WP_003326376.1, BATRDET1_RS19045, WP_003328740.1, 720556.3.3185_36.peg, 720556.3.3392_7.peg, 720556.3.3391_38.peg, WP_003325022.1, BATRDET1_RS03215, malS, BATRDET1_RS09570, WP_003328999.1, BATRDET1_RS07515, 720556.3.249.peg, 720556.3.3393.peg, 720556.3.1959_20.peg, BATRDET1_RS15690, sdhA, BATRDET1_RS15685, BATRDET1_RS15680, 720556.3.3317_28.peg, 720556.3.3319_32.peg, 720556.3.1640_21.peg, 720556.3.1641_20.peg